pyruvate fermentation to butanoate in an organism or community that the file does not name
Subsystem of C_acetobutylicum (DriesClose/Validation-PaRMMoSaHN), a genome-scale metabolic model of an organism or community that the file does not name. It holds 30 reactions and 13 genes.

- ATP + Butyrate <-> ADP + Butanoylphosphate in the cytosol. ATP:butanoate 1-phosphotransferase (EC 2.7.2.14, 2.7.2.7), encoded by BCPNCO_08585 or BCPNCO_15700.
- Phosphate + Butyryl-CoA <-> CoA + Butanoylphosphate in the cytosol. butanoyl-CoA:phosphate butanoyltransferase (EC 2.3.1.19), encoded by BCPNCO_15705.
- NAD + (S)-3-Hydroxybutyryl-CoA <-> H+ + NADH + Acetoacetyl-CoA in the cytosol. (S)-3-Hydroxybutanoyl-CoA:NAD+ oxidoreductase (EC 1.1.1.35), encoded by BCPNCO_13885.
- 2 Acetyl-CoA <-> CoA + Acetoacetyl-CoA in the cytosol. Acetyl-CoA:acetyl-CoA C-acetyltransferase (EC 2.3.1.16, 2.3.1.9), encoded by BCPNCO_14705 or BCPNCO_19510.
- (S)-3-Hydroxybutyryl-CoA <-> H2O + Crotonyl-CoA in the cytosol. (S)-3-Hydroxybutanoyl-CoA hydro-lyase (EC 4.2.1.55), encoded by BCPNCO_13905.
- (R)-3-Hydroxybutanoyl-CoA <-> H2O + Crotonyl-CoA in the cytosol. (3R)-3-Hydroxybutanoyl-CoA hydro-lyase (EC 4.2.1.55), encoded by BCPNCO_13905.
- H2O + H+ + Crotonyl-CoA <-> 3-Hydroxybutanoyl-CoA in the cytosol. rxn03874 (EC 4.2.1.55), encoded by BCPNCO_13905.
- 2 NADH + Crotonyl-CoA + 2 Oxidizedferredoxin -> 2 NAD + Butyryl-CoA + 2 Reducedferredoxin in the cytosol. Butyryl-CoA dehydrogenase (Etf complex) (EC 1.3.1.109), encoded by (BCPNCO_12975 or BCPNCO_13890) and (BCPNCO_12980 or BCPNCO_13895).
- Acetyl-CoA + Butyryl-CoA <-> CoA + 3-Oxohexanoyl-CoA in the cytosol. butanoyl-CoA:acetyl-CoA C-butanoyltransferase (EC 2.3.1.9, 2.3.1.16), encoded by BCPNCO_14705 or BCPNCO_19510.
- NAD + (S)-Hydroxyhexanoyl-CoA <-> H+ + NADH + 3-Oxohexanoyl-CoA in the cytosol. (S)-Hydroxyhexanoyl-CoA:NAD+ oxidoreductase (EC 1.1.1.35), encoded by BCPNCO_13885.
- H+ + CO2 + Acetyl-CoA + 2 Reducedferredoxin <-> Pyruvate + CoA + 2 Oxidizedferredoxin in the cytosol. pyruvate ferredoxin oxidoreductase (EC 1.2.7.1, 1.2.7.2), encoded by BCPNCO_12770.
- 2 H+ + Pyruvate + CoA + FMN -> CO2 + Acetyl-CoA + FMNH2 in the cytosol. PDH2 (EC 1.2.7.1, 1.2.7.2), encoded by BCPNCO_12770.
- CoA + 2-Oxobutyrate + 2 Oxidizedferredoxin -> H+ + CO2 + Propionyl-CoA + 2 Reducedferredoxin in the cytosol. 2-oxobutanoate:ferredoxin 2-oxidoreductase (CoA-propionylating) (EC 1.2.7.1, 1.2.7.2), no gene assigned.
- NAD + (S)-3-Hydroxyhexadecanoyl-CoA <-> H+ + NADH + 3-Oxopalmitoyl-CoA in the cytosol. (S)-3-Hydroxyhexadecanoyl-CoA:NAD+ oxidoreductase (EC 1.1.1.35), encoded by BCPNCO_13885.
- NAD + (S)-3-Hydroxydodecanoyl-CoA <-> H+ + NADH + 3-Oxododecanoyl-CoA in the cytosol. (S)-3-Hydroxydodecanoyl-CoA:NAD+ oxidoreductase (EC 1.1.1.35), encoded by BCPNCO_13885.
- NAD + (S)-Hydroxydecanoyl-CoA <-> H+ + NADH + 3-Oxodecanoyl-CoA in the cytosol. (S)-Hydroxydecanoyl-CoA:NAD+ oxidoreductase (EC 1.1.1.35), encoded by BCPNCO_13885.
- NAD + (S)-Hydroxyoctanoyl-CoA <-> H+ + NADH + 3-Oxooctanoyl-CoA in the cytosol. (S)-Hydroxyoctanoyl-CoA:NAD+ oxidoreductase (EC 1.1.1.35), encoded by BCPNCO_13885.
- NAD + 3alpha,7alpha,24-Trihydroxy-5beta-cholestanoyl-CoA <-> H+ + NADH + 3alpha,7alpha-Dihydroxy-5beta-24-oxocholestanoyl-CoA in the cytosol. 3alpha,7alpha,24-trihydroxy-5beta-cholestanoyl-CoA:NAD+ oxidoreductase (EC 1.1.1.35), encoded by BCPNCO_13885.
- NAD + 3alpha,7alpha,12alpha,24-Tetrahydroxy-5beta-cholestanoyl-CoA <-> H+ + NADH + 3alpha,7alpha,12alpha-Trihydroxy-5beta-24-oxocholestanoyl-CoA in the cytosol. 3alpha,7alpha,12alpha,24-tetrahydroxy-5beta-cholestanoyl-CoA:NAD+ oxidoreductase (EC 1.1.1.35), encoded by BCPNCO_13885.
- NAD + (24R,25R)-3alpha,7alpha,12alpha,24-Tetrahydroxy-5beta-cholestan-26- oyl-CoA <-> H+ + NADH + 3alpha,7alpha,12alpha-Trihydroxy-5beta-24-oxocholestanoyl-CoA in the cytosol. 3alpha,7alpha,12alpha,24-tetrahydroxy-5beta-cholestanoyl-CoA:NAD+ oxidoreductase (EC 1.1.1.35), encoded by BCPNCO_13885.
- NAD + (Hydroxymethylphenyl)succinyl-CoA <-> H+ + NADH + Benzoylsuccinyl-CoA in the cytosol. (3S)-3-Hydroxyacyl-CoA:NAD+ oxidoreductase (EC 1.1.1.35), encoded by BCPNCO_13885.
- H+ + NADH + 3-Oxoadipyl-CoA -> NAD + (3S)-3-Hydroxyadipyl-CoA in the cytosol. (S)-3-hydroxyacyl-CoA:NAD+ oxidoreductase (EC 1.1.1.35), encoded by BCPNCO_13885.
- NAD + (S)-3-Hydroxyacyl-CoA <-> H+ + NADH + 3-Oxoacyl-CoA in the cytosol. (3S)-3-Hydroxyacyl-CoA:NAD+ oxidoreductase (EC 1.1.1.35), encoded by BCPNCO_13885.
- H+ + NADH + 3-Oxotetradecanoyl-CoA -> NAD + (S)-3-Hydroxytetradecanoyl-CoA in the cytosol. (S)-3-Hydroxytetradecanoyl-CoA:NAD+ oxidoreductase (EC 1.1.1.35), encoded by BCPNCO_13885.
- NAD + 3-Hydroxy-OPC8-CoA <-> H+ + NADH + 3-Oxo-OPC8-CoA in the cytosol. rxn07680 (EC 1.1.1.35), encoded by BCPNCO_13885.
- NAD + 3-Hydroxy-OPC6-CoA <-> H+ + NADH + 3-Oxo-OPC6-CoA in the cytosol. rxn07684 (EC 1.1.1.35), encoded by BCPNCO_13885.
- NAD + 3-Hydroxy-OPC4-CoA <-> H+ + NADH + 3-Oxo-OPC4-CoA in the cytosol. rxn07688 (EC 1.1.1.35), encoded by BCPNCO_13885.
- NAD + 3-Hydroxy-5-methylhex-4-enoyl-CoA <-> H+ + NADH + 5-Methyl-3-oxo-4-hexenoyl-CoA in the cytosol. 3-hydroxy-5-methylhex-4-enoyl-CoA:NAD+ oxidoreductase (EC 1.1.1.35), encoded by BCPNCO_13885.
- NAD + (S)-3-Hydroxyoctadecanoyl-CoA -> H+ + NADH + 3-Oxostearoyl-CoA in the cytosol. 3-hydroxyacyl-CoA dehydrogenase (3-oxooctadecanoyl-CoA) (EC 1.1.1.35), encoded by BCPNCO_13885.
- NAD + (2R)-3-hydroxy-2-methylpropanoate <-> H+ + NADH + (2S)-2-methyl-3-oxopropanoate in the cytosol. 3-Hydroxy-2-methylpropanoate:NAD+ oxidoreductase (EC 1.1.1.35), encoded by BCPNCO_13885 or BCPNCO_17085.